Path2Models BMID000000142696: Glucosinolate biosynthesis
Organism: Candidatus Carsonella ruddii CS isolate Thao2000
3 reactions and 1 gene.
The model assigns no subsystems; reactions are grouped by the KEGG pathway of their KEGG reaction, so a group may be only a fragment of its pathway. Arrows are two-way because the pipeline did not curate directions.

1. L-Valine:2-oxoglutarate aminotransferase (MNXR32586_i), EC 2.6.1.42, 2.6.1.6
   3-methyl-2-oxobutanoate + L-glutamate <=> L-valine zwitterion + 2-oxoglutarate  (intracellular)
   Genes: A33Y_0211

2. L-Isoleucine:2-oxoglutarate aminotransferase (MNXR31743_i), EC 2.6.1.42, 2.6.1.67
   2-oxoglutarate + L-isoleucine zwitterion <=> (S)-3-methyl-2-oxovalerate + L-glutamate  (intracellular)
   Genes: A33Y_0211

3. L-Leucine:2-oxoglutarate aminotransferase (MNXR31792_i), EC 2.6.1.42, 2.6.1.6, 2.6.1.67
   4-methyl-2-oxopentanoate + L-glutamate <=> L-leucine zwitterion + 2-oxoglutarate  (intracellular)
   Genes: A33Y_0211